One subsystem of 1054460.4 (emmamglass/ProbioticsAndWomensHealth), a genome-scale metabolic model of Streptococcus pseudopneumoniae IS7493: 6 reactions and 16 genes.
The model file names no subsystems; reactions are grouped by the subsystem or pathway that their identifiers have in BiGG, VMH, KEGG or MetaCyc, so a group may be only a fragment of its pathway.
Gene identifiers with a prefix, such as sphe:GFH32_17950, appear to be sequence matches in KEGG and can belong to other species.

reaction | equation | compartment | EC | gene rule | PMID
Hydrogen selenide:NADP+ oxidoreductase | Selenite + 3 NADPH + 4 H+ <-> Selenide + 3 H2O + 3 NADP | cytosol | 1.8.1.-, 1.8.1.9 | sphe:GFH32_17950 or msal:DSM43276_02439 or clm:UPTC16712_0920 or std:SPPN_04880 or bprc:D521_1445 | -
methaneselenol:NADP+ oxidoreductase | Methylselenic acid + 2 NADPH + 3 H+ <-> Methaneselenol + 2 H2O + 2 NADP | cytosol | 1.8.1.9 | sphe:GFH32_17950 or msal:DSM43276_02439 or clm:UPTC16712_0920 or std:SPPN_04880 or bprc:D521_1445 | -
ATP:selenate adenylyltransferase | Selenate + ATP <-> PPi + Adenylylselenate | cytosol | 2.7.7.4 | bob:GN304_01215 or fer:FNB15_04195 or bvl:BF3285c1_0489 or gur:Gura_3828 or rpd:RPD_1153 or cfm:BJL90_12025 or rpe:RPE_1761 | -
O-phosphorylhomoserine phosphate-lyase (adding selenocysteine) | O-Phosphorylhomoserine + Selenocysteine <-> Selenocystathionine + Phosphate | cytosol | 2.5.1.48 | std:SPPN_07480 | -
Selenocystathionine L-homocysteine-lyase (deaminating) | H2O + Selenocystathionine <-> NH3 + Pyruvate + Selenohomocysteine | cytosol | 4.4.1.8 | std:SPPN_07475 | -
5-methyltetrahydropteroyltri-L-glutamate:L-selenohomocysteine Se-methyltransferase | 5-Methyltetrahydropteroyltri-L-glutamate + Selenohomocysteine <-> Tetrahydropteroyltri-L-glutamate + Selenomethionine | cytosol | 2.1.1.13, 2.1.1.14 | daa:AKL17_2636 or std:SPPN_03105 | -

Genes: sphe:GFH32_17950, msal:DSM43276_02439, clm:UPTC16712_0920, std:SPPN_04880, bprc:D521_1445, bob:GN304_01215, fer:FNB15_04195, bvl:BF3285c1_0489, gur:Gura_3828, rpd:RPD_1153, cfm:BJL90_12025, rpe:RPE_1761, daa:AKL17_2636, std:SPPN_03105, std:SPPN_07480, std:SPPN_07475

Subsystem: Selenocompound metabolism